One subsystem of AGORA2 Enterococcus faecalis 7430416 3, a genome-scale metabolic model of Enterococcus faecalis 7430416 3, version 2.01: 12 reactions and 16 genes.

1. N-Acetylglucosamine Kinase, EC 2.7.1.59
   N-acetyl-D-glucosamine + ATP -> N-acetyl-D-glucosamine 6-phosphate(2-) + ADP + H+  (cytosol)

2. N-Acetylglucosamine-6-Phosphate Deacetylase, EC 3.5.1.25
   N-acetyl-D-glucosamine 6-phosphate(2-) + H2O -> Acetate + D-Glucosamine 6-phosphate  (cytosol)
   Genes: QA9_RS16250 or QA9_RS13480

3. Glucosamine-6-Phosphate Deaminase, EC 3.5.99.6
   D-Glucosamine 6-phosphate + H2O -> D-Fructose 6-phosphate + Ammonium  (cytosol)
   Genes: QA9_RS05420 or QA9_RS05345

4. Glutamine-Fructose-6-Phosphate Transaminase, EC 2.6.1.16
   D-Fructose 6-phosphate + L-glutamine -> D-Glucosamine 6-phosphate + L-glutamate  (cytosol)
   Genes: 1151207.3.1833.peg

5. N-acetylmannosamine 6-phosphate epimerase, EC 5.1.3.9
   N-acetyl-D-mannosamine 6-phosphate(2-) <-> N-acetyl-D-glucosamine 6-phosphate(2-)  (cytosol)
   Genes: QA9_RS05800

6. UDP-N-Acetylglucosamine Diphosphorylase, EC 2.7.7.23
   N-Acetyl-D-glucosamine 1-phosphate + H+ + UTP -> Diphosphate + UDP-N-acetyl-alpha-D-glucosamine(2-)  (cytosol)
   Genes: 1151207.3.102_5_4.peg

7. UDP-N-acetylglucosamine 2-epimerase, EC 5.1.3.14
   UDP-N-acetyl-alpha-D-glucosamine(2-) <-> UDP-N-acetyl-D-mannosamine  (cytosol)
   Genes: QA9_RS12975

8. beta-1,4-N-acetylmannosaminyltransferase, EC 2.4.1.187
   UDP-N-acetyl-D-mannosamine + Undecaprenyl diphospho N-acetyl-glucosamine <-> N-Acetyl-beta-D-mannosaminyl-1,4-N-acetyl-D- glucosaminyldiphosphoundecaprenol + H+ + UDP  (cytosol)
   Genes: QA9_RS15545

9. UDP-N-acetyl-D-glucosamine 2-epimerase (Hydrolysis), EC 3.2.1.183, 5.1.3.14, 5.1.3.7
   H2O + UDP-N-acetyl-alpha-D-glucosamine(2-) <-> N-acetyl-D-mannosamine + H+ + UDP  (cytosol)
   Genes: QA9_RS12975

10. UDP-N-Acetylglucosamine 4-Epimerase, EC 5.1.3.7
   UDP-N-acetyl-alpha-D-glucosamine(2-) <-> UDP-N-acetyl-D-galactosamine(2-)  (cytosol)
   Genes: QA9_RS15045 or QA9_RS12575 or QA9_RS06325 or QA9_RS10315

11. UDP-N-acetylglucosamine 1-carboxyvinyltransferase (EC 2.5.1.7)
   Phosphoenolpyruvate + UDP-N-acetyl-alpha-D-glucosamine(2-) <-> phosphate + UDP-N-acetyl-3-O-(1-carboxyvinyl)-D-glucosamine  (cytosol)
   Genes: QA9_RS15525 or QA9_RS11755

12. UDPgalactopyranose mutase, EC 5.4.99.9
   UDP-D-galactose(2-) -> UDP-D-galacto-1,4-furanose  (cytosol)
   Genes: QA9_RS11370

Subsystem: Aminosugar metabolism